One subsystem of AGORA2 Comamonas testosteroni KF 1, a genome-scale metabolic model of Comamonas testosteroni KF 1, version 2.01: 8 reactions and 9 genes.

1. glutamate racemase, EC 5.1.1.3
   D-Glutamate <-> L-glutamate  (cytosol)
   Genes: CTESDRAFT_RS18050

2. Glutamine Synthetase, EC 6.3.1.2
   ATP + L-glutamate + Ammonium -> ADP + L-glutamine + H+ + phosphate  (cytosol)
   Genes: CTESDRAFT_RS06900

3. glutaminase, EC 1.4.1.13, 1.4.7.1, 3.5.1.2, 3.5.1.38, 4.3.3.6, 6.3.4.2, 6.3.5.2, 6.3.5.4, 6.3.5.5
   L-glutamine + H2O -> L-glutamate + Ammonium  (cytosol)
   Genes: CTESDRAFT_RS22080 or CTESDRAFT_RS16050

4. glutamate dehydrogenase (NAD), EC 1.4.1.4
   L-glutamate + H2O + NAD+ -> 2-Oxoglutarate + H+ + NADH + Ammonium  (cytosol)
   Genes: CTESDRAFT_RS24955

5. glutamate dehydrogenase (NADP), EC 1.4.1.4
   L-glutamate + H2O + NADP+ <-> 2-Oxoglutarate + H+ + NADPH + Ammonium  (cytosol)
   Genes: CTESDRAFT_RS19470 or CTESDRAFT_RS24955

6. L-Glutamate:NADP+ oxidoreductase (transaminating), EC 1.4.1.13
   2 L-glutamate + NADP+ <-> 2-Oxoglutarate + L-glutamine + H+ + NADPH  (cytosol)
   Genes: CTESDRAFT_RS21860 and CTESDRAFT_RS21855

7. 1-pyrroline-5-carboxylate dehydrogenase, EC 1.5.1.12
   1-Pyrroline-5-carboxylate + 2 H2O + NAD+ -> L-glutamate + H+ + NADH  (cytosol)
   Genes: CTESDRAFT_RS07500

8. 1-pyrroline-5-carboxylate dehydrogenase, EC 1.5.1.12
   L-Glutamate 5-semialdehyde + H2O + NAD+ -> L-glutamate + 2 H+ + NADH  (cytosol)
   Genes: CTESDRAFT_RS07500

Genes: CTESDRAFT_RS06900, CTESDRAFT_RS24955, CTESDRAFT_RS19470, CTESDRAFT_RS22080, CTESDRAFT_RS16050, CTESDRAFT_RS21860, CTESDRAFT_RS21855, CTESDRAFT_RS18050, CTESDRAFT_RS07500

Subsystem: Glutamate metabolism